BF (cumbof/muODE): (R)- and (S)-3-hydroxybutanoate biosynthesis (engineered)
Organism: an organism or community that the file does not name
9 reactions and 2 genes.

1. (3R)-3-Hydroxyacyl-CoA:NADP+ oxidoreductase, EC 1.1.1.36
   NADP + (R)-3-Hydroxyacyl-CoA ⇌ H+ + NADPH + 3-Oxoacyl-CoA  (cytosol)

2. 3_Hydroxybutyryl_CoA_reductase, EC 1.1.1.36
   NAD + M_3_Hydroxybutyryl_CoA ⇌ 2 H+ + NADH + Acetoacetyl-CoA  (cytosol)
   Genes: CR626927_1_3478 or CR626927_1_3861

3. (R)-3-Hydroxybutanoyl-CoA:NADP+ oxidoreductase, EC 1.1.1.36
   H+ + NADPH + Acetoacetyl-CoA → NADP + (R)-3-Hydroxybutanoyl-CoA  (cytosol)
   Genes: CR626927_1_3478 or CR626927_1_3861

4. (S)-3-Hydroxybutanoyl-CoA:NADP+ oxidoreductase, EC 1.1.1.36
   2 H+ + NADPH + Acetoacetyl-CoA → NADP + 3-Hydroxybutanoyl-CoA  (cytosol)
   Genes: CR626927_1_3478 or CR626927_1_3861

5. (3R)-3-Hydroxyacyl-CoA:NADP+ oxidoreductase, EC 1.1.1.36
   H+ + NADPH + 3-Oxodecanoyl-CoA ⇌ NADP + (R)-Hydroxydecanoyl-CoA  (cytosol)
   Genes: CR626927_1_3478 or CR626927_1_3861

6. (R)-Hydroxyacyl-CoA:NADP oxidoreductase, EC 1.1.1.36
   H+ + NADPH + 3-Oxododecanoyl-CoA ⇌ NADP + (R)-3-Hydroxydodecanoyl-CoA  (cytosol)
   Genes: CR626927_1_3478 or CR626927_1_3861

7. (3R)-3-Hydroxyacyl-CoA:NADP+ oxidoreductase, EC 1.1.1.36
   H+ + NADPH + 3-Oxotetradecanoyl-CoA ⇌ NADP + (R)-3-hydroxytetradecanoyl-coa  (cytosol)
   Genes: CR626927_1_3478 or CR626927_1_3861

8. (3R)-3-Hydroxyacyl-CoA:NADP+ oxidoreductase, EC 1.1.1.36
   H+ + NADPH + 3-Oxohexanoyl-CoA ⇌ NADP + (R)-Hydroxyhexanoyl-CoA  (cytosol)
   Genes: CR626927_1_3478 or CR626927_1_3861

9. (3R)-3-Hydroxyacyl-CoA:NADP+ oxidoreductase, EC 1.1.1.36
   H+ + NADPH + 3-Oxooctanoyl-CoA ⇌ NADP + (R)-Hydroxyoctanoyl-CoA  (cytosol)
   Genes: CR626927_1_3478 or CR626927_1_3861

Genes: CR626927_1_3478, CR626927_1_3861